# Cardiolipin Biosynthesis CL(i-16:0/i-16:0/i-18:0/a-21:0) (SMP0450486)

Organism: Homo sapiens
Category: Metabolite Pathway / Metabolic

## Description
Cardiolipin (CL) is an important component of the inner mitochondrial membrane where it constitutes about 20% of the total lipid composition. It is essential for the optimal function of numerous enzymes that are involved in mitochondrial energy metabolism (Wikipedia). Cardiolipin biosynthesis occurs mainly in the mitochondria, but there also exists an alternative synthesis route for CDP-diacylglycerol that takes place in the endoplasmic reticulum. This second route may supplement this pathway. All membrane-localized enzymes are coloured dark green in the image. First, dihydroxyacetone phosphate (or glycerone phosphate) from glycolysis is used by the cytosolic enzyme glycerol-3-phosphate dehydrogenase [NAD(+)] to synthesize sn-glycerol 3-phosphate. Second, the mitochondrial outer membrane enzyme glycerol-3-phosphate acyltransferase esterifies an acyl-group to the sn-1 position of sn-glycerol 3-phosphate to form 1-acyl-sn-glycerol 3-phosphate (lysophosphatidic acid or LPA). Third, the enzyme 1-acyl-sn-glycerol-3-phosphate acyltransferase converts LPA into phosphatidic acid (PA or 1,2-diacyl-sn-glycerol 3-phosphate) by esterifying an acyl-group to the sn-2 position of the glycerol backbone. PA is then transferred to the inner mitochondrial membrane to continue cardiolipin synthesis. Fourth, magnesium-dependent phosphatidate cytidylyltransferase catalyzes the conversion of PA into CDP-diacylglycerol. Fifth, CDP-diacylglycerol--glycerol-3-phosphate 3-phosphatidyltransferase synthesizes phosphatidylglycerophosphate (PGP). Sixth, phosphatidylglycerophosphatase and protein-tyrosine phosphatase dephosphorylates PGP to form phosphatidylglycerol (PG). Last, cardiolipin synthase catalyzes the synthesis of cardiolipin by transferring a phosphatidyl group from a second CDP-diacylglycerol to PG. It requires a divalent metal cation cofactor.

## Proteins
Glycerol-3-phosphate dehydrogenase [NAD(+)], cytoplasmic (GPD1, P21695); 1-Acyl-sn-glycerol-3-phosphate acyltransferase epsilon (AGPAT5, Q9NUQ2); Phosphatidate cytidylyltransferase 2 (CDS2, O95674); CDP-diacylglycerol--glycerol-3-phosphate 3-phosphatidyltransferase, mitochondrial (PGS1, Q32NB8); Phosphatidylglycerophosphatase and protein-tyrosine phosphatase 1 (PTPMT1, Q8WUK0); Cardiolipin synthase (CRLS1, Q9UJA2); Glycerol-3-phosphate acyltransferase

## Genes in the diagram
GPAM

## Metabolites
CDP-DG(i-16:0/i-16:0); CDP-DG(i-18:0/a-21:0); Coenzyme A; Cytidine monophosphate; Cytidine triphosphate; Dihydroxyacetone phosphate; Glycerol 3-phosphate; Hydrogen Ion; Isohexadecanoyl-CoA; NAD; NADH; PG(16:0/16:0); Phosphate; Pyrophosphate; Water

## Reactions among these elements
1. Dihydroxyacetone phosphate + NADH => Glycerol 3-phosphate + NAD; catalyst: Glycerol-3-phosphate dehydrogenase [NAD(+)], cytoplasmic (GPD1)

## References
PMID 16678169, PMID 21173190, PMID 18238778, PMID 16460752, PMID 24549054, PMID 7772607, PMID 14702039, PMID 17974005